# Microbial metabolism in diverse environments - Brucella canis SVA13 (part 2 of 2)
KEGG pathway bcas01120
Organism: Brucella canis SVA13 (Prokaryotes > Bacteria > Alphaproteobacteria > Brucella)
Projected from a reference pathway through KEGG orthologs, so not all of it need apply to this organism.

[Further reactions]
Succinate semialdehyde <=> Succinate. Succinate semialdehyde + NAD+ + H2O <=> Succinate + NADH + H+ (R00713, EC 1.2.1.16). Catalysed by succinate-semialdehyde dehydrogenase / glutarate-semialdehyde dehydrogenase: gabD, DA85_12390, DA85_15640.
Succinate semialdehyde <=> Succinate. Succinate semialdehyde + NADP+ + H2O <=> Succinate + NADPH + H+ (R00714, EC 1.2.1.16, 1.2.1.79). Catalysed by succinate-semialdehyde dehydrogenase / glutarate-semialdehyde dehydrogenase: gabD, DA85_12390, DA85_15640.
(S)-3-Hydroxybutanoyl-CoA <=> Acetoacetyl-CoA. (S)-3-Hydroxybutanoyl-CoA + NADP+ <=> Acetoacetyl-CoA + NADPH + H+ (R01976, EC 1.1.1.157). Catalysed by 3-hydroxybutyryl-CoA dehydrogenase: DA85_09455, DA85_11570, DA85_15690.
Adipyl-CoA <=> 5-Carboxy-2-pentenoyl-CoA. Adipyl-CoA + FAD <=> 5-Carboxy-2-pentenoyl-CoA + FADH2 (R06943, EC 1.3.99.-). Catalysed by acyl-CoA dehydrogenase: DA85_11555, DA85_15700.
L-Glutamate <=> L-Glutamine. 2 L-Glutamate + NADP+ <=> L-Glutamine + 2-Oxoglutarate + NADPH + H+ (R00114, EC 1.4.1.13). Catalysed by glutamate synthase (NADPH) large chain: DA85_10770; glutamate synthase (NADPH) small chain: gltD.
L-Glutamate <=> 2-Oxoglutarate. L-Glutamate + NAD+ + H2O <=> 2-Oxoglutarate + Ammonia + NADH + H+ (R00243, EC 1.4.1.2). Catalysed by glutamate dehydrogenase: DA85_08720.
2-Oxoglutarate <=> Succinyl-CoA. 2-Oxoglutarate + CoA + NAD+ <=> Succinyl-CoA + CO2 + NADH + H+ (R08549, EC 1.2.1.105). Catalysed by 2-oxoglutarate dehydrogenase E1 component: sucA (DA85_09235); dihydrolipoyl dehydrogenase: DA85_05390, DA85_09210, DA85_12995; 2-oxoglutarate dehydrogenase E2 component (dihydrolipoamide succinyltransferase): DA85_09230.
4-Aminobutanoate <=> Succinate semialdehyde. 4-Aminobutanoate + Pyruvate <=> Succinate semialdehyde + L-Alanine (R10178, EC 2.6.1.96). Catalysed by 4-aminobutyrate---pyruvate transaminase: DA85_00925.
L-Glutamate <=> L-Glutamyl-tRNA(Glu). tRNA(Glu) + L-Glutamate + ATP <=> L-Glutamyl-tRNA(Glu) + Diphosphate + AMP (R05578, EC 6.1.1.17). Catalysed by glutamyl-tRNA synthetase: DA85_04845, DA85_05485.
(S)-4-Amino-5-oxopentanoate <=> 5-Aminolevulinate. 5-Aminolevulinate <=> (S)-4-Amino-5-oxopentanoate (R02272, EC 5.4.3.8). Catalysed by glutamate-1-semialdehyde 2,1-aminomutase: DA85_12565, DA85_15800.
5-Aminolevulinate <=> Porphobilinogen. 2 5-Aminolevulinate <=> Porphobilinogen + 2 H2O (R00036, EC 4.2.1.24). Catalysed by porphobilinogen synthase: DA85_03605.
Porphobilinogen <=> Hydroxymethylbilane. 4 Porphobilinogen + H2O <=> Hydroxymethylbilane + 4 Ammonia (R00084, EC 2.5.1.61). Catalysed by hydroxymethylbilane synthase: DA85_09055.
Hydroxymethylbilane <=> Uroporphyrinogen III. Hydroxymethylbilane <=> Uroporphyrinogen III + H2O (R03165, EC 4.2.1.75). Catalysed by uroporphyrinogen-III synthase: DA85_09050.
Uroporphyrinogen III <=> Precorrin 2. 2 S-Adenosyl-L-methionine + Uroporphyrinogen III <=> 2 S-Adenosyl-L-homocysteine + Precorrin 2 (R03194, EC 2.1.1.107). Catalysed by uroporphyrin-III C-methyltransferase / precorrin-2 dehydrogenase / sirohydrochlorin ferrochelatase: DA85_00870; uroporphyrin-III C-methyltransferase: DA85_06225.
Precorrin 2 <=> Sirohydrochlorin. Precorrin 2 + NAD+ <=> Sirohydrochlorin + NADH + H+ (R03947, EC 1.3.1.76). Catalysed by uroporphyrin-III C-methyltransferase / precorrin-2 dehydrogenase / sirohydrochlorin ferrochelatase: DA85_00870.
Isocitrate <=> Glyoxylate. Isocitrate <=> Succinate + Glyoxylate (R00479, EC 4.1.3.1). Catalysed by isocitrate/methylisocitrate lyase: DA85_07745.
3-Phospho-D-glycerate <=> 3-Phosphonooxypyruvate. 3-Phospho-D-glycerate + NAD+ <=> 3-Phosphonooxypyruvate + NADH + H+ (R01513, EC 1.1.1.95). Catalysed by D-3-phosphoglycerate dehydrogenase / 2-oxoglutarate reductase: DA85_08115, DA85_12665.
Glycerone phosphate <=> Methylglyoxal. Glycerone phosphate <=> Methylglyoxal + Orthophosphate (R01016, EC 4.2.3.3). Catalysed by methylglyoxal synthase: DA85_15510.
D-Fructose 6-phosphate <=> D-Erythrose 4-phosphate. D-Fructose 6-phosphate + Orthophosphate <=> Acetyl phosphate + D-Erythrose 4-phosphate + H2O (R00761, EC 4.1.2.22). Catalysed by xylulose-5-phosphate/fructose-6-phosphate phosphoketolase: DA85_12320.
D-Ribose 5-phosphate <=> 5-Phospho-alpha-D-ribose 1-diphosphate. ATP + D-Ribose 5-phosphate <=> AMP + 5-Phospho-alpha-D-ribose 1-diphosphate (R01049, EC 2.7.6.1). Catalysed by ribose-phosphate pyrophosphokinase: DA85_07350.
D-Lysine <=> 6-Amino-2-oxohexanoate. D-Lysine + 2-Oxo acid <=> 6-Amino-2-oxohexanoate + D-Amino acid (R02851, EC 2.6.1.21). Catalysed by D-alanine transaminase: DA85_14955.
L-Serine <=> O-Acetyl-L-serine. L-Serine + Acetyl-CoA <=> O-Acetyl-L-serine + CoA (R00586, EC 2.3.1.30). Catalysed by serine O-acetyltransferase: DA85_06045.
Hydrogen sulfide + O-Acetyl-L-serine <=> Acetate + L-Cysteine. O-Acetyl-L-serine + Hydrogen sulfide <=> L-Cysteine + Acetate (R00897, EC 2.5.1.47). Catalysed by cysteine synthase: DA85_05025, DA85_09450.
L-Serine <=> 5,10-Methylenetetrahydromethanopterin. L-Serine + 5,6,7,8-Tetrahydromethanopterin <=> 5,10-Methylenetetrahydromethanopterin + Glycine + H2O (R09099, EC 2.1.2.1). Catalysed by glycine hydroxymethyltransferase: glyA.
2-Phospho-D-glycerate <=> 3-Phospho-D-glycerate (R01518, EC 5.4.2.11). Catalysed by 2,3-bisphosphoglycerate-dependent phosphoglycerate mutase: DA85_15530.
alpha-D-Glucose 6-phosphate <=> beta-D-Fructose 6-phosphate (R02740, EC 5.3.1.9). Catalysed by glucose-6-phosphate isomerase: DA85_01405.
3-Fumarylpyruvate <=> Fumarate + Pyruvate. 3-Fumarylpyruvate + H2O <=> Fumarate + Pyruvate (R01085, EC 3.7.1.20). Catalysed by fumarylpyruvate hydrolase: DA85_00305.
4-Hydroxybenzoate <=> Phenol. 4-Hydroxybenzoate <=> Phenol + CO2 (R01238, EC 4.1.1.61). Catalysed by flavin prenyltransferase: DA85_11905.
3,4-Dihydroxybenzoate <=> 3-Carboxy-cis,cis-muconate. 3,4-Dihydroxybenzoate + Oxygen <=> 3-Carboxy-cis,cis-muconate (R01631, EC 1.13.11.3). Catalysed by protocatechuate 3,4-dioxygenase, alpha subunit: DA85_13580.
4-Hydroxybenzoate <=> 3,4-Dihydroxybenzoate. 4-Hydroxybenzoate + Oxygen + NADPH + H+ <=> 3,4-Dihydroxybenzoate + NADP+ + H2O (R01298, EC 1.14.13.2). Catalysed by p-hydroxybenzoate 3-monooxygenase: DA85_13560.
2,3-Dihydroxytoluene <=> 2-Hydroxy-6-keto-2,4-heptadienoate. 2,3-Dihydroxytoluene + Oxygen <=> 2-Hydroxy-6-keto-2,4-heptadienoate (R04089, EC 1.13.11.2). Catalysed by catechol 2,3-dioxygenase: DA85_04030.
S-(Hydroxymethyl)glutathione <=> S-Formylglutathione. S-(Hydroxymethyl)glutathione + NAD+ <=> S-Formylglutathione + NADH + H+ (R06983, EC 1.1.1.284). Catalysed by S-(hydroxymethyl)glutathione dehydrogenase / alcohol dehydrogenase: DA85_00635.
S-Formylglutathione <=> Formate. S-Formylglutathione + H2O <=> Formate + Glutathione (R00527, EC 3.1.2.12). Catalysed by S-formylglutathione hydrolase: DA85_00620.
2-Dehydro-3-deoxy-D-gluconate <=> (4S)-4,6-Dihydroxy-2,5-dioxohexanoate. 2-Dehydro-3-deoxy-D-gluconate + NAD+ <=> (4S)-4,6-Dihydroxy-2,5-dioxohexanoate + NADH + H+ (R01542, EC 1.1.1.127). Catalysed by 2-dehydro-3-deoxy-D-gluconate 5-dehydrogenase: DA85_15170.
L-Aspartate 4-semialdehyde <=> (2S,4S)-4-Hydroxy-2,3,4,5-tetrahydrodipicolinate. L-Aspartate 4-semialdehyde + Pyruvate <=> (2S,4S)-4-Hydroxy-2,3,4,5-tetrahydrodipicolinate + H2O (R10147, EC 4.3.3.7). Catalysed by 4-hydroxy-tetrahydrodipicolinate synthase: DA85_03060, DA85_12425.
2-Oxohept-3-enedioate <=> 2,4-Dihydroxyhept-2-enedioate. 2-Oxohept-3-enedioate + H2O <=> 2,4-Dihydroxyhept-2-enedioate (R04132, EC 4.2.1.-). Catalysed by 2-oxo-hept-3-ene-1,7-dioate hydratase: DA85_16075.
3-Hydroxypimeloyl-CoA <=> 3-Oxopimeloyl-CoA. 3-Hydroxypimeloyl-CoA + NAD+ <=> 3-Oxopimeloyl-CoA + NADH + H+ (R05305, EC 1.1.1.35). Catalysed by 3-hydroxyacyl-CoA dehydrogenase / enoyl-CoA hydratase / 3-hydroxybutyryl-CoA epimerase: DA85_14265.
Xanthine <=> Urate. Xanthine + NAD+ + H2O <=> Urate + NADH + H+ (R02103, EC 1.17.1.4). Catalysed by xanthine dehydrogenase small subunit: DA85_01695; xanthine dehydrogenase large subunit: DA85_01700.
5-Hydroxyisourate <=> 5-Hydroxy-2-oxo-4-ureido-2,5-dihydro-1H-imidazole-5-carboxylate. 5-Hydroxyisourate + H2O <=> 5-Hydroxy-2-oxo-4-ureido-2,5-dihydro-1H-imidazole-5-carboxylate (R06601, EC 3.5.2.17). Catalysed by 5-hydroxyisourate hydrolase: DA85_02430.
(S)-Allantoin <=> Allantoate. (S)-Allantoin + H2O <=> Allantoate (R02425, EC 3.5.2.5). Catalysed by allantoinase: DA85_01685.
Urea <=> HCO3- + Ammonia. Urea + 2 H2O <=> HCO3- + 2 Ammonia (R13420, EC 3.5.1.5). Catalysed by urease subunit alpha: ureC (DA85_01330), ureC (DA85_06505); urease subunit beta: ureB (DA85_01325), ureB (DA85_06500); urease subunit gamma: ureA (DA85_01315), DA85_06495.
Ammonia <=> L-Glutamine. ATP + L-Glutamate + Ammonia <=> ADP + Orthophosphate + L-Glutamine (R00253, EC 6.3.1.2). Catalysed by glutamine synthetase: glnA (DA85_04790), DA85_13970, DA85_14130.
(S)-Ureidoglycine <=> (S)-Ureidoglycolate. (S)-Ureidoglycine + H2O <=> (S)-Ureidoglycolate + Ammonia (R05554, EC 3.5.3.26). Catalysed by (S)-ureidoglycine aminohydrolase: DA85_01680.
Acrylic acid <=> Acrylamide. Acrylic acid + Ammonia <=> Acrylamide + H2O (R05551, EC 3.5.1.4). Catalysed by amidase: DA85_10990, DA85_15770.
3'-Phosphoadenylyl sulfate <=> Adenylyl sulfate. 3'-Phosphoadenylyl sulfate + H2O <=> Adenylyl sulfate + Orthophosphate (R00508, EC 3.1.3.7). Catalysed by 3'(2'), 5'-bisphosphate nucleotidase: DA85_00940.
O-Succinyl-L-homoserine + Hydrogen sulfide <=> L-Homocysteine + Succinate (R01288, EC 2.5.1.-). Catalysed by O-succinylhomoserine sulfhydrylase: DA85_01495.
3-Oxoadipate <=> 3-Oxoadipyl-CoA. Succinyl-CoA + 3-Oxoadipate <=> Succinate + 3-Oxoadipyl-CoA (R02990, EC 2.8.3.6). Catalysed by 3-oxoadipate CoA-transferase, beta subunit: DA85_13540.
Thiosulfate <=> Sulfite. Thiosulfate + Cyanide ion <=> Sulfite + Thiocyanate (R01931, EC 2.8.1.1). Catalysed by thiosulfate/3-mercaptopyruvate sulfurtransferase: sseA (DA85_05035).
D-Glucose 1-phosphate <=> UDP-glucose. UTP + D-Glucose 1-phosphate <=> Diphosphate + UDP-glucose (R00289, EC 2.7.7.9). Catalysed by UTP--glucose-1-phosphate uridylyltransferase: DA85_10855.
UDP-glucose <=> UDP-glucuronate. UDP-glucose + H2O + 2 NAD+ <=> UDP-glucuronate + 2 NADH + 2 H+ (R00286, EC 1.1.1.22). Catalysed by UDPglucose 6-dehydrogenase: DA85_13085.
O-Phospho-L-serine <=> L-Serine. O-Phospho-L-serine + H2O <=> L-Serine + Orthophosphate (R00582, EC 3.1.3.3). Catalysed by phosphoserine phosphatase: DA85_06670.
Ethanol <=> Acetaldehyde. Ethanol + NAD+ <=> Acetaldehyde + NADH + H+ (R00754, EC 1.1.1.1). Catalysed by alcohol dehydrogenase: DA85_04050, DA85_13980; S-(hydroxymethyl)glutathione dehydrogenase / alcohol dehydrogenase: DA85_00635; alcohol dehydrogenase, propanol-preferring: DA85_00985, DA85_05065.
D-Fructose 1-phosphate <=> Glycerone phosphate. D-Fructose 1-phosphate <=> Glycerone phosphate + D-Glyceraldehyde (R02568, EC 4.1.2.13). Catalysed by fructose-bisphosphate aldolase, class II: DA85_14640.
alpha-D-Glucose <=> beta-D-Glucose (R01602, EC 5.1.3.3). Catalysed by aldose 1-epimerase: DA85_04075.
beta-D-Glucose <=> beta-D-Glucose 6-phosphate. ATP + beta-D-Glucose <=> ADP + beta-D-Glucose 6-phosphate (R01600, EC 2.7.1.2). Catalysed by glucokinase: DA85_15515.
alpha-D-Glucose <=> alpha-D-Glucose 6-phosphate. ATP + alpha-D-Glucose <=> ADP + alpha-D-Glucose 6-phosphate (R01786, EC 2.7.1.2). Catalysed by glucokinase: DA85_15515.
D-Glucose 1-phosphate <=> alpha-D-Glucose 6-phosphate (R00959, EC 5.4.2.2). Catalysed by phosphoglucomutase: DA85_00285.
Butanoyl-CoA <=> Crotonoyl-CoA. Butanoyl-CoA + FAD <=> FADH2 + Crotonoyl-CoA (R01175, EC 1.3.8.1). Catalysed by butyryl-CoA dehydrogenase: DA85_12635.
myo-Inositol <=> 2,4,6/3,5-Pentahydroxycyclohexanone. myo-Inositol + NAD+ <=> 2,4,6/3,5-Pentahydroxycyclohexanone + NADH + H+ (R01183, EC 1.1.1.18). Catalysed by myo-inositol 2-dehydrogenase / D-chiro-inositol 1-dehydrogenase: DA85_13875.
2,4,6/3,5-Pentahydroxycyclohexanone <=> 3D-3,5/4-Trihydroxycyclohexane-1,2-dione. 2,4,6/3,5-Pentahydroxycyclohexanone <=> 3D-3,5/4-Trihydroxycyclohexane-1,2-dione + H2O (R02782, EC 4.2.1.44). Catalysed by inosose dehydratase: DA85_13895.
3D-3,5/4-Trihydroxycyclohexane-1,2-dione <=> 5-Deoxy-D-glucuronate. 3D-3,5/4-Trihydroxycyclohexane-1,2-dione + H2O <=> 5-Deoxy-D-glucuronate (R08603, EC 3.7.1.22). Catalysed by 3D-(3,5/4)-trihydroxycyclohexane-1,2-dione acylhydrolase (decyclizing): DA85_13890.
5-Deoxy-D-glucuronate <=> 2-Deoxy-5-keto-D-gluconic acid (R08503, EC 5.3.1.30). Catalysed by 5-deoxy-glucuronate isomerase: DA85_13900.
D-Glucuronate <=> D-Fructuronate (R01482, EC 5.3.1.12). Catalysed by glucuronate isomerase: DA85_14365.
Pyridoxamine <=> Pyridoxal. Pyridoxamine + H2O + Oxygen <=> Pyridoxal + Ammonia + Hydrogen peroxide (R01710, EC 1.4.3.5). Catalysed by pyridoxamine 5'-phosphate oxidase: DA85_01990.
Pyridoxine <=> Pyridoxal. Pyridoxine + Oxygen <=> Pyridoxal + Hydrogen peroxide (R01711, EC 1.4.3.5). Catalysed by pyridoxamine 5'-phosphate oxidase: DA85_01990.
L-Homoserine <=> O-Phospho-L-homoserine. ATP + L-Homoserine <=> ADP + O-Phospho-L-homoserine (R01771, EC 2.7.1.39). Catalysed by homoserine kinase type II: DA85_02275.
O-Phospho-L-homoserine <=> L-Threonine. O-Phospho-L-homoserine + H2O <=> L-Threonine + Orthophosphate (R01466, EC 4.2.3.1). Catalysed by threonine synthase: DA85_02315.
L-Threonine <=> Glycine. L-Threonine <=> Glycine + Acetaldehyde (R00751, EC 4.1.2.48). Catalysed by threonine aldolase: DA85_10765.
L-Homoserine <=> L-Aspartate 4-semialdehyde. L-Homoserine + NAD+ <=> L-Aspartate 4-semialdehyde + NADH + H+ (R01773, EC 1.1.1.3). Catalysed by homoserine dehydrogenase: DA85_06105.
L-Homoserine <=> L-Aspartate 4-semialdehyde. L-Homoserine + NADP+ <=> L-Aspartate 4-semialdehyde + NADPH + H+ (R01775, EC 1.1.1.3). Catalysed by homoserine dehydrogenase: DA85_06105.
L-Homoserine <=> O-Succinyl-L-homoserine. Succinyl-CoA + L-Homoserine <=> CoA + O-Succinyl-L-homoserine (R01777, EC 2.3.1.46). Catalysed by homoserine O-succinyltransferase/O-acetyltransferase: DA85_12815.
D-Mannonate <=> D-Fructuronate. D-Mannonate + NAD+ <=> D-Fructuronate + NADH + H+ (R02454, EC 1.1.1.57). Catalysed by fructuronate reductase: DA85_14355.
N-Succinyl-LL-2,6-diaminoheptanedioate <=> LL-2,6-Diaminoheptanedioate. N-Succinyl-LL-2,6-diaminoheptanedioate + H2O <=> Succinate + LL-2,6-Diaminoheptanedioate (R02734, EC 3.5.1.18). Catalysed by succinyl-diaminopimelate desuccinylase: DA85_15425.
LL-2,6-Diaminoheptanedioate <=> meso-2,6-Diaminoheptanedioate (R02735, EC 5.1.1.7). Catalysed by diaminopimelate epimerase: DA85_09265.
meso-2,6-Diaminoheptanedioate <=> L-Lysine. meso-2,6-Diaminoheptanedioate <=> L-Lysine + CO2 (R00451, EC 4.1.1.20). Catalysed by diaminopimelate decarboxylase: DA85_09525.
4-Hydroxy-3-methoxy-benzaldehyde <=> Vanillate. 4-Hydroxy-3-methoxy-benzaldehyde + NAD+ + H2O <=> Vanillate + NADH + H+ (R05699, EC 1.2.1.67). Catalysed by vanillin dehydrogenase: DA85_01780.
L-Fuculose 1-phosphate <=> (S)-Lactaldehyde + Glycerone phosphate. L-Fuculose 1-phosphate <=> Glycerone phosphate + (S)-Lactaldehyde (R02262, EC 4.1.2.17). Catalysed by L-fuculose-phosphate aldolase: DA85_15810.
2-Carboxy-2,5-dihydro-5-oxofuran-2-acetate <=> 3-Carboxy-cis,cis-muconate (R03307, EC 5.5.1.2). Catalysed by 3-carboxy-cis,cis-muconate cycloisomerase: DA85_13585.
2-Carboxy-2,5-dihydro-5-oxofuran-2-acetate <=> 2-Oxo-2,3-dihydrofuran-5-acetate. 2-Carboxy-2,5-dihydro-5-oxofuran-2-acetate <=> 2-Oxo-2,3-dihydrofuran-5-acetate + CO2 (R03470, EC 4.1.1.44). Catalysed by 4-carboxymuconolactone decarboxylase: DA85_13575.
3-Hydroxy-3-(4-methylpent-3-en-1-yl)glutaryl-CoA <=> 7-Methyl-3-oxo-6-octenoyl-CoA. 3-Hydroxy-3-(4-methylpent-3-en-1-yl)glutaryl-CoA <=> 7-Methyl-3-oxo-6-octenoyl-CoA + Acetate (R08090, EC 4.1.3.4). Catalysed by hydroxymethylglutaryl-CoA lyase: DA85_00080.
(2E)-5-Methylhexa-2,4-dienoyl-CoA <=> 3-Hydroxy-5-methylhex-4-enoyl-CoA. (2E)-5-Methylhexa-2,4-dienoyl-CoA + H2O <=> 3-Hydroxy-5-methylhex-4-enoyl-CoA (R08093, EC 4.2.1.17). Catalysed by enoyl-CoA hydratase: DA85_10500, DA85_11565, DA85_15695; 3-hydroxyacyl-CoA dehydrogenase / enoyl-CoA hydratase / 3-hydroxybutyryl-CoA epimerase: DA85_14265.
3-Hydroxy-5-methylhex-4-enoyl-CoA <=> 5-Methyl-3-oxo-4-hexenoyl-CoA. 3-Hydroxy-5-methylhex-4-enoyl-CoA + NAD+ <=> 5-Methyl-3-oxo-4-hexenoyl-CoA + NADH + H+ (R08094, EC 1.1.1.35). Catalysed by 3-hydroxyacyl-CoA dehydrogenase / enoyl-CoA hydratase / 3-hydroxybutyryl-CoA epimerase: DA85_14265.
O-Phospho-L-serine <=> 3-Phosphonooxypyruvate. O-Phospho-L-serine + 2-Oxoglutarate <=> 3-Phosphonooxypyruvate + L-Glutamate (R04173, EC 2.6.1.52). Catalysed by phosphoserine aminotransferase: DA85_08125.
2,3,4,5-Tetrahydrodipicolinate <=> (2S,4S)-4-Hydroxy-2,3,4,5-tetrahydrodipicolinate. 2,3,4,5-Tetrahydrodipicolinate + NAD+ + H2O <=> (2S,4S)-4-Hydroxy-2,3,4,5-tetrahydrodipicolinate + NADH + H+ (R04198, EC 1.17.1.8). Catalysed by 4-hydroxy-tetrahydrodipicolinate reductase: DA85_15525.
2,3,4,5-Tetrahydrodipicolinate <=> (2S,4S)-4-Hydroxy-2,3,4,5-tetrahydrodipicolinate. 2,3,4,5-Tetrahydrodipicolinate + NADP+ + H2O <=> (2S,4S)-4-Hydroxy-2,3,4,5-tetrahydrodipicolinate + NADPH + H+ (R04199, EC 1.17.1.8). Catalysed by 4-hydroxy-tetrahydrodipicolinate reductase: DA85_15525.
2,3,4,5-Tetrahydrodipicolinate <=> N-Succinyl-2-L-amino-6-oxoheptanedioate. Succinyl-CoA + 2,3,4,5-Tetrahydrodipicolinate + H2O <=> CoA + N-Succinyl-2-L-amino-6-oxoheptanedioate (R04365, EC 2.3.1.117). Catalysed by 2,3,4,5-tetrahydropyridine-2,6-dicarboxylate N-succinyltransferase: DA85_15415.
N-Succinyl-LL-2,6-diaminoheptanedioate <=> N-Succinyl-2-L-amino-6-oxoheptanedioate. N-Succinyl-LL-2,6-diaminoheptanedioate + 2-Oxoglutarate <=> N-Succinyl-2-L-amino-6-oxoheptanedioate + L-Glutamate (R04475, EC 2.6.1.17). Catalysed by acetylornithine/N-succinyldiaminopimelate aminotransferase: DA85_01475.
3-Sulfocatechol <=> 2-Hydroxymuconate. 3-Sulfocatechol + Oxygen + H2O <=> 2-Hydroxymuconate + Sulfite (R07795, EC 1.13.11.2). Catalysed by catechol 2,3-dioxygenase: DA85_04030.
Chloroacetaldehyde <=> Chloroacetic acid. Chloroacetaldehyde + NAD+ + H2O <=> Chloroacetic acid + NADH + H+ (R05286, EC 1.2.1.3). Catalysed by aldehyde dehydrogenase (NAD+): DA85_13700, DA85_15350.
Chloroacetic acid <=> Glycolate. Chloroacetic acid + H2O <=> Glycolate + Hydrochloric acid (R05287, EC 3.8.1.2). Catalysed by 2-haloacid dehalogenase: DA85_02350, DA85_02680.
trans-3-Chloro-2-propene-1-ol <=> trans-3-Chloroallyl aldehyde. trans-3-Chloro-2-propene-1-ol + NAD+ <=> trans-3-Chloroallyl aldehyde + NADH + H+ (R05233, EC 1.1.1.1). Catalysed by alcohol dehydrogenase: DA85_04050, DA85_13980; S-(hydroxymethyl)glutathione dehydrogenase / alcohol dehydrogenase: DA85_00635; alcohol dehydrogenase, propanol-preferring: DA85_00985, DA85_05065.
trans-3-Chloroallyl aldehyde <=> trans-3-Chloroacrylic acid. trans-3-Chloroallyl aldehyde + H2O <=> trans-3-Chloroacrylic acid + 2 H+ (R05237, EC 1.2.1.3). Catalysed by aldehyde dehydrogenase (NAD+): DA85_13700, DA85_15350.
cis-3-Chloro-2-propene-1-ol <=> cis-3-Chloroallyl aldehyde. cis-3-Chloro-2-propene-1-ol + NAD+ <=> cis-3-Chloroallyl aldehyde + NADH + H+ (R05234, EC 1.1.1.1). Catalysed by alcohol dehydrogenase: DA85_04050, DA85_13980; S-(hydroxymethyl)glutathione dehydrogenase / alcohol dehydrogenase: DA85_00635; alcohol dehydrogenase, propanol-preferring: DA85_00985, DA85_05065.
cis-3-Chloroallyl aldehyde <=> cis-3-Chloroacrylic acid. cis-3-Chloroallyl aldehyde + H2O <=> cis-3-Chloroacrylic acid + 2 H+ (R05238, EC 1.2.1.3). Catalysed by aldehyde dehydrogenase (NAD+): DA85_13700, DA85_15350.
3-Vinylcatechol <=> 2-Hydroxy-6-oxoocta-2,4,7-trienoate. 3-Vinylcatechol + Oxygen <=> 2-Hydroxy-6-oxoocta-2,4,7-trienoate (R05404, EC 1.13.11.2). Catalysed by catechol 2,3-dioxygenase: DA85_04030.
Phenylpropanoate <=> cis-3-(Carboxy-ethyl)-3,5-cyclo-hexadiene-1,2-diol. Phenylpropanoate + Oxygen + NADH + H+ <=> cis-3-(Carboxy-ethyl)-3,5-cyclo-hexadiene-1,2-diol + NAD+ (R06782, EC 1.14.12.19). Catalysed by 3-phenylpropionate/trans-cinnamate dioxygenase ferredoxin reductase component: DA85_13955.
4-Chlorocatechol <=> 5-Chloro-2-hydroxymuconic semialdehyde. 4-Chlorocatechol + Oxygen <=> 5-Chloro-2-hydroxymuconic semialdehyde (R05406, EC 1.13.11.2). Catalysed by catechol 2,3-dioxygenase: DA85_04030.
Lactoyl-CoA <=> (S)-Lactate. Lactoyl-CoA + Acetate <=> (S)-Lactate + Acetyl-CoA (R05508, EC 2.8.3.1). Catalysed by propionate CoA-transferase: DA85_09840.
D-Mannonate <=> 2-Dehydro-3-deoxy-D-gluconate. D-Mannonate <=> 2-Dehydro-3-deoxy-D-gluconate + H2O (R05606, EC 4.2.1.8). Catalysed by mannonate dehydratase: DA85_14375.
1-Hydroxymethylnaphthalene <=> 1-Naphthaldehyde. 1-Hydroxymethylnaphthalene + NAD+ <=> 1-Naphthaldehyde + NADH + H+ (R06917, EC 1.1.1.1). Catalysed by alcohol dehydrogenase: DA85_04050, DA85_13980; S-(hydroxymethyl)glutathione dehydrogenase / alcohol dehydrogenase: DA85_00635; alcohol dehydrogenase, propanol-preferring: DA85_00985, DA85_05065.
(2-Naphthyl)methanol <=> 2-Naphthaldehyde. (2-Naphthyl)methanol + NAD+ <=> 2-Naphthaldehyde + NADH + H+ (R06927, EC 1.1.1.1). Catalysed by alcohol dehydrogenase: DA85_04050, DA85_13980; S-(hydroxymethyl)glutathione dehydrogenase / alcohol dehydrogenase: DA85_00635; alcohol dehydrogenase, propanol-preferring: DA85_00985, DA85_05065.
2-Phenylacetamide <=> Phenylacetic acid. 2-Phenylacetamide + H2O <=> Phenylacetic acid + Ammonia (R02540, EC 3.5.1.4). Catalysed by amidase: DA85_10990, DA85_15770.
Benzamide <=> Benzoate. Benzamide + H2O <=> Benzoate + Ammonia (R05590, EC 3.5.1.4). Catalysed by amidase: DA85_10990, DA85_15770.
Trinitrotoluene <=> 4-Hydroxylamino-2,6-dinitrotoluene. Trinitrotoluene + 2 NADPH + 2 H+ <=> 4-Hydroxylamino-2,6-dinitrotoluene + 2 NADP+ + H2O (R08014, EC 1.-.-.-). Catalysed by N-ethylmaleimide reductase: DA85_14785.
Trinitrotoluene <=> 4-Hydroxylamino-2,6-dinitrotoluene. Trinitrotoluene + 2 NADH + 2 H+ <=> 4-Hydroxylamino-2,6-dinitrotoluene + 2 NAD+ + H2O (R08017, EC 1.-.-.-). Catalysed by N-ethylmaleimide reductase: DA85_14785.
Trinitrotoluene <=> 2-Hydroxylamino-4,6-dinitrotoluene. Trinitrotoluene + 2 NADH + 2 H+ <=> 2-Hydroxylamino-4,6-dinitrotoluene + 2 NAD+ + H2O (R08042, EC 1.-.-.-). Catalysed by N-ethylmaleimide reductase: DA85_14785.
L-Fuconate <=> 2-Dehydro-3-deoxy-L-fuconate. L-Fuconate <=> 2-Dehydro-3-deoxy-L-fuconate + H2O (R03688, EC 4.2.1.68). Catalysed by L-fuconate dehydratase: DA85_01185.
2-Dehydro-3-deoxy-L-fuconate <=> 2,4-Diketo-3-deoxy-L-fuconate. 2-Dehydro-3-deoxy-L-fuconate + NAD+ <=> 2,4-Diketo-3-deoxy-L-fuconate + NADH + H+ (R10690, EC 1.1.1.434). Catalysed by 2-dehydro-3-deoxy-L-fuconate 4-dehydrogenase: DA85_01175.
1D-chiro-Inositol <=> 1-Keto-D-chiro-inositol. 1D-chiro-Inositol + NAD+ <=> 1-Keto-D-chiro-inositol + NADH + H+ (R09951, EC 1.1.1.369). Catalysed by myo-inositol 2-dehydrogenase / D-chiro-inositol 1-dehydrogenase: DA85_13875.

[Other genes on the map]
DA85_06420: ribose ABC transporter [K02431; EC 5.1.3.29]
DA85_04885: 2Fe-2S ferredoxin [K04755]

[Modules complete in this genome]
Pentose phosphate pathway (Pentose phosphate cycle) (M00004)
Pentose phosphate pathway, oxidative phase, glucose-6P => ribulose-5P (M00006)
Pentose phosphate pathway, non-oxidative phase, fructose-6P => ribose-5P (M00007)
Assimilatory sulfate reduction, sulfate => H2S (M00176)
Denitrification, nitrate => nitrogen (M00529)
CAM (Crassulacean acid metabolism), light (M00169)
